A KEGG organism pathway
Organism: Acinetobacter sp. LF10 (Prokaryotes > Bacteria > other Gammaproteobacteria > Acinetobacter)
Genes are placed on KEGG's reference pathway by orthology. The organism may not use every step.
Only part of this genome's gene assignments is listed here.

[Reactions]
- Pyruvate + Thiamin diphosphate => 2-(alpha-Hydroxyethyl)thiamine diphosphate. Pyruvate + Thiamin diphosphate <=> 2-(alpha-Hydroxyethyl)thiamine diphosphate + CO2 (R00014, EC 1.2.4.1). Catalysed by pyruvate dehydrogenase E1 component: aceE (ACN19N_00705).
- 2-(alpha-Hydroxyethyl)thiamine diphosphate + Enzyme N6-(lipoyl)lysine <=> [Dihydrolipoyllysine-residue acetyltransferase] S-acetyldihydrolipoyllysine + Thiamin diphosphate (R03270, EC 1.2.4.1). Catalysed by pyruvate dehydrogenase E1 component: aceE.
- Enzyme N6-(dihydrolipoyl)lysine <=> Enzyme N6-(lipoyl)lysine. Enzyme N6-(dihydrolipoyl)lysine + NAD+ <=> Enzyme N6-(lipoyl)lysine + NADH + H+ (R07618, EC 1.8.1.4). Catalysed by dihydrolipoyl dehydrogenase: lpdA (ACN19N_11340).
- Dihydrolipoylprotein <=> Lipoylprotein. Dihydrolipoylprotein + NAD+ <=> Lipoylprotein + NADH + H+ (R03815, EC 1.8.1.4). Catalysed by dihydrolipoyl dehydrogenase: lpdA.
- [Dihydrolipoyllysine-residue succinyltransferase] S-glutaryldihydrolipoyllysine => Enzyme N6-(dihydrolipoyl)lysine + Glutaryl-CoA. Glutaryl-CoA + Enzyme N6-(dihydrolipoyl)lysine <=> CoA + [Dihydrolipoyllysine-residue succinyltransferase] S-glutaryldihydrolipoyllysine (R02571, EC 2.3.1.61). Catalysed by 2-oxoglutarate dehydrogenase E2 component (dihydrolipoamide succinyltransferase): odhB (ACN19N_11345).
- [Dihydrolipoyllysine-residue succinyltransferase] S-succinyldihydrolipoyllysine => Succinyl-CoA + Enzyme N6-(dihydrolipoyl)lysine. Succinyl-CoA + Enzyme N6-(dihydrolipoyl)lysine <=> CoA + [Dihydrolipoyllysine-residue succinyltransferase] S-succinyldihydrolipoyllysine (R02570, EC 2.3.1.61). Catalysed by 2-oxoglutarate dehydrogenase E2 component (dihydrolipoamide succinyltransferase): odhB.

[Other genes on the map]
- gcvH (ACN19N_07280): glycine cleavage system H protein [K02437]

This pathway is Lipoic acid metabolism - Acinetobacter sp. LF10.
KEGG pathway aclf00785
Class: Metabolism > Metabolism of cofactors and vitamins
